Nucleotide sugar metabolism in Helicobacter pylori GAM245Ai
Subsystem of AGORA2 Helicobacter pylori GAM245Ai, a genome-scale metabolic model of Helicobacter pylori GAM245Ai, version 2.01. It holds 4 reactions and 3 genes.
Reactions are grouped by the subsystem they have in other AGORA2 strains.

1. GTP:alpha-D-glucose-1-phosphate guanylyltransferase
   D-Glucose 1-phosphate + GTP + H+ => GDP-glucose + Diphosphate  (cytoplasm)
   Genes: WP_001946261.1 or HMPREF1408_RS08070

2. Glucose-1-Phosphate Thymidylyltransferase, EC 2.7.7.24
   dTTP + D-Glucose 1-phosphate + H+ => dTDP-glucose(2-) + Diphosphate  (cytoplasm)

3. DTDPglucose 4, 6-Dehydratase, EC 4.2.1.46
   dTDP-glucose(2-) => dTDP-4-dehydro-6-deoxy-alpha-D-glucose(2-) + H2O  (cytoplasm)

4. UDP-4-amino-4-deoxy-L-arabinose--oxoglutarate aminotransferase
   L-glutamate + UDP-4-ketopentose <=> 2-Oxoglutarate + UDP-4-amino-4-deoxy-L-arabinose  (cytoplasm)
   Genes: WP_001946548.1

Genes: WP_001946261.1, HMPREF1408_RS08070, WP_001946548.1